Reactions with no subsystem in an organism or community that the file does not name (part 2 of 3)
Subsystem of TBE6-bin-10 (celawson87/reverseEcology), a genome-scale metabolic model of an organism or community that the file does not name. It holds 366 reactions and 172 genes.

- Glycerol-3-phosphate + Dodecanoyl-ACP => ACP + 1-dodecanoyl-sn-glycerol 3-phosphate in the cytosol. glycerol-3-phosphate acyltransferase (C12:0) (EC 2.3.1.15), encoded by TBE6-bin-10_CDS_3750 and TBE6-bin-10_CDS_4190.
- H+ + Dodecanoyl-ACP + 1-dodecanoyl-sn-glycerol 3-phosphate => ACP + 1,2-didodecanoyl-sn-glycerol 3-phosphate in the cytosol. 1-tetradecanoyl-sn-glycerol 3-phosphate O-acyltransferase (n-C12:0) (EC 2.3.1.51), encoded by TBE6-bin-10_CDS_4212.
- CTP + 1,2-didodecanoyl-sn-glycerol 3-phosphate <=> PPi + H+ + CDP-1,2-didodecanoylglycerol in the cytosol. CDP-diacylglycerol synthetase (n-C12:0) (EC 2.7.7.41), encoded by TBE6-bin-10_CDS_4643.
- L-Serine + CDP-1,2-didodecanoylglycerol => CMP + 2 H+ + phosphatidylserine didodecanoyl in the cytosol. Phosphatidylserine syntase (n-C12:0) (EC 2.7.8.8), encoded by TBE6-bin-10_CDS_5437.
- 2 H+ + phosphatidylserine didodecanoyl <=> CO2 + phosphatidylethanolamine didodecanoyl in the cytosol. Phosphatidylserine decarboxylase (n-C12:0) (EC 4.1.1.65), encoded by TBE6-bin-10_CDS_5436.
- Glycerol-3-phosphate + CDP-1,2-didodecanoylglycerol <=> CMP + Phosphatidylglycerophosphate didodecanoyl in the cytosol. Phosphatidylglycerol synthase (n-C12:0) (EC 2.7.8.5), encoded by TBE6-bin-10_CDS_3768.
- H2O + Phosphatidylglycerophosphate didodecanoyl => Phosphate + H+ + Phosphatidylglycerol didodecanoyl in the cytosol. phosphatidylglycerol phosphate phosphatase (n-C14:0) (EC 3.1.3.27), encoded by TBE6-bin-10_CDS_3481 or TBE6-bin-10_CDS_3480.
- ATP + 1,2-Diacyl-sn-glycerol didodecanoyl <=> ADP + 1,2-didodecanoyl-sn-glycerol 3-phosphate in the cytosol. diacylglycerol kinase (n-C12:0) (EC 2.7.1.107), encoded by TBE6-bin-10_CDS_3523.
- H2O + 2-hexadecanoyl-sn-glycerol 3-phosphate <=> 2 H+ + Glycerol-3-phosphate + Palmitate in the cytosol. Lysophospholipase L2 (2-acylglycerophosphotidate, n-C16:0) (EC 3.1.1.5), encoded by TBE6-bin-10_CDS_4343 or TBE6-bin-10_CDS_4552 or TBE6-bin-10_CDS_3373.
- Glycerol-3-phosphate + Myristoyl-ACP => ACP + 1-tetradecanoyl-sn-glycerol 3-phosphate in the cytosol. glycerol-3-phosphate acyltransferase (C14:0) (EC 2.3.1.15), encoded by TBE6-bin-10_CDS_4190 and TBE6-bin-10_CDS_3750.
- H+ + Glycerol-3-phosphate + Octadecenoyl-ACP => ACP + 1-octadec-11-enoyl-sn-glycerol 3-phosphate in the cytosol. glycerol-3-phosphate acyltransferase (C18:1) (EC 2.3.1.15), encoded by TBE6-bin-10_CDS_3750 and TBE6-bin-10_CDS_4190.
- Octadecenoyl-ACP + 1-octadec-11-enoyl-sn-glycerol 3-phosphate => ACP + 1,2-dioctadec-11-enoyl-sn-glycerol 3-phosphate in the cytosol. 1-octadec-7-enoyl-sn-glycerol 3-phosphate O-acyltransferase (n-C18:1) (EC 2.3.1.51), encoded by TBE6-bin-10_CDS_4212.
- ATP + 1,2-Diacyl-sn-glycerol dioctadec-11-enoyl <=> ADP + 1,2-dioctadec-11-enoyl-sn-glycerol 3-phosphate in the cytosol. diacylglycerol kinase (n-C18:1) (EC 2.7.1.107), encoded by TBE6-bin-10_CDS_3523.
- CTP + 1,2-dioctadec-11-enoyl-sn-glycerol 3-phosphate <=> PPi + H+ + CDP-1,2-dioctadec-11-enoylglycerol in the cytosol. CDP-diacylglycerol synthetase (n-C18:1) (EC 2.7.7.41), encoded by TBE6-bin-10_CDS_4643.
- L-Serine + CDP-1,2-dioctadec-11-enoylglycerol => CMP + 2 H+ + phosphatidylserine dioctadec-11-enoyl in the cytosol. Phosphatidylserine syntase (n-C18:1) (EC 2.7.8.8), encoded by TBE6-bin-10_CDS_5437.
- 2 H+ + phosphatidylserine dioctadec-11-enoyl <=> CO2 + phosphatidylethanolamine dioctadec-11-enoyl in the cytosol. Phosphatidylserine decarboxylase (n-C18:1) (EC 4.1.1.65), encoded by TBE6-bin-10_CDS_5436.
- Glycerol-3-phosphate + CDP-1,2-ditetradec-7-enoylglycerol <=> CMP + Phosphatidylglycerophosphate ditetradec-7-enoyl in the cytosol. Phosphatidylglycerol synthase (n-C14:1) (EC 2.7.8.5), encoded by TBE6-bin-10_CDS_3768.
- H2O + Phosphatidylglycerophosphate ditetradec-7-enoyl => Phosphate + H+ + Phosphatidylglycerol ditetradec-7-enoyl in the cytosol. phosphatidylglycerol phosphate phosphatase (n-C14:1) (EC 3.1.3.27), encoded by TBE6-bin-10_CDS_3481 or TBE6-bin-10_CDS_3480.
- H2O + 2-tetradecanoyl-sn-glycerol 3-phosphate <=> 2 H+ + Glycerol-3-phosphate + Myristic acid in the cytosol. Lysophospholipase L2 (2-acylglycerophosphotidate, n-C14:0) (EC 3.1.1.5), encoded by TBE6-bin-10_CDS_4343 or TBE6-bin-10_CDS_4552 or TBE6-bin-10_CDS_3373.
- H+ + Glycerol-3-phosphate + Tetradecenoyl-ACP => ACP + 1-tetradec-7-enoyl-sn-glycerol 3-phosphate in the cytosol. glycerol-3-phosphate acyltransferase (C14:1) (EC 2.3.1.15), encoded by TBE6-bin-10_CDS_4190 and TBE6-bin-10_CDS_3750.
- H2O + 1-tetradec-7-enoyl-sn-glycerol 3-phosphate => 2 H+ + Glycerol-3-phosphate + tetradecenoate in the cytosol. Lysophospholipase L1 (2-acylglycerophosphotidate, n-C14:1) (periplasm) (EC 3.1.1.5), encoded by TBE6-bin-10_CDS_3373 or TBE6-bin-10_CDS_4552 or TBE6-bin-10_CDS_4343.
- H+ + Glycerol-3-phosphate + Palmitoyl-CoA => CoA + 1-hexadecanoyl-sn-glycerol 3-phosphate in the cytosol. glycerol 3 phosphate acyl coa acyltransferase 16 0 (EC 2.3.1.15), encoded by TBE6-bin-10_CDS_4190 and TBE6-bin-10_CDS_3750.
- Palmitoyl-ACP + 1-hexadecanoyl-sn-glycerol 3-phosphate => ACP + 1,2-dihexadecanoyl-sn-glycerol 3-phosphate in the cytosol. 1-hexadecanoyl-sn-glycerol 3-phosphate O-acyltransferase (n-C16:0) (EC 2.3.1.51), encoded by TBE6-bin-10_CDS_4212.
- ATP + 1,2-Diacyl-sn-glycerol dihexadecanoyl <=> ADP + 1,2-dihexadecanoyl-sn-glycerol 3-phosphate in the cytosol. diacylglycerol kinase (n-C16:0) (EC 2.7.1.107), encoded by TBE6-bin-10_CDS_3523.
- CTP + 1,2-dihexadecanoyl-sn-glycerol 3-phosphate <=> PPi + H+ + CDP-1,2-dihexadecanoylglycerol in the cytosol. CDP-diacylglycerol synthetase (n-C16:0) (EC 2.7.7.41), encoded by TBE6-bin-10_CDS_4643.
- L-Serine + CDP-1,2-dihexadecanoylglycerol => CMP + 2 H+ + phosphatidylserine dihexadecanoyl in the cytosol. Phosphatidylserine syntase (n-C16:0) (EC 2.7.8.8), encoded by TBE6-bin-10_CDS_5437.
- 2 H+ + phosphatidylserine dihexadecanoyl <=> CO2 + phosphatidylethanolamine dihexadecanoyl in the cytosol. Phosphatidylserine decarboxylase (n-C16:0) (EC 4.1.1.65), encoded by TBE6-bin-10_CDS_5436.
- Palmitoyl-CoA + 1-hexadecanoyl-sn-glycerol 3-phosphate => CoA + 1,2-dihexadecanoyl-sn-glycerol 3-phosphate in the cytosol. palmitoyl-1-acylglycerol-3-phosphate O-acyltransferase (EC 2.3.1.51), encoded by TBE6-bin-10_CDS_4212.
- H+ + Glycerol-3-phosphate + Hexadecenoyl-ACP => ACP + 1-hexadec-9-enoyl-sn-glycerol 3-phosphate in the cytosol. glycerol-3-phosphate acyltransferase (C16:1) (EC 2.3.1.15), encoded by TBE6-bin-10_CDS_3750 and TBE6-bin-10_CDS_4190.
- Hexadecenoyl-ACP + 1-hexadec-9-enoyl-sn-glycerol 3-phosphate => ACP + 1,2-dihexadec-9-enoyl-sn-glycerol 3-phosphate in the cytosol. 1-hexadec-7-enoyl-sn-glycerol 3-phosphate O-acyltransferase (n-C16:1) (EC 2.3.1.51), encoded by TBE6-bin-10_CDS_4212.
- CTP + 1,2-dihexadec-9-enoyl-sn-glycerol 3-phosphate <=> PPi + H+ + CDP-1,2-dihexadec-9-enoylglycerol in the cytosol. CDP-diacylglycerol synthetase (n-C16:1) (EC 2.7.7.41), encoded by TBE6-bin-10_CDS_4643.
- L-Serine + CDP-1,2-dihexadec-9-enoylglycerol => CMP + 2 H+ + phosphatidylserine dihexadec-9-enoyl in the cytosol. Phosphatidylserine syntase (n-C16:1) (EC 2.7.8.8), encoded by TBE6-bin-10_CDS_5437.
- 2 H+ + phosphatidylserine dihexadec-9-enoyl <=> CO2 + phosphatidylethanolamine dihexadec-9enoyl in the cytosol. Phosphatidylserine decarboxylase (n-C16:1) (EC 4.1.1.65), encoded by TBE6-bin-10_CDS_5436.
- Glycerol-3-phosphate + CDP-1,2-dihexadec-9-enoylglycerol <=> CMP + Phosphatidylglycerophosphate dihexadec-9-enoyl in the cytosol. Phosphatidylglycerol synthase (n-C16:1) (EC 2.7.8.5), encoded by TBE6-bin-10_CDS_3768.
- H2O + Phosphatidylglycerophosphate dihexadec-9-enoyl => Phosphate + H+ + Phosphatidylglycerol dihexadec-9-enoyl in the cytosol. phosphatidylglycerol phosphate phosphatase (n-C16:1) (EC 3.1.3.27), encoded by TBE6-bin-10_CDS_3481 or TBE6-bin-10_CDS_3480.
- ATP + 1,2-Diacyl-sn-glycerol dihexadec-9-enoyl <=> ADP + 1,2-dihexadec-9-enoyl-sn-glycerol 3-phosphate in the cytosol. diacylglycerol kinase (n-C16:1) (EC 2.7.1.107), encoded by TBE6-bin-10_CDS_3523.
- H2O + 1-hexadec-9-enoyl-sn-glycerol 3-phosphate <=> 2 H+ + Glycerol-3-phosphate + hexadecenoate in the cytosol. Lysophospholipase L1 (2-acylglycerophosphotidate, n-C16:1) (periplasm) (EC 3.1.1.5), encoded by TBE6-bin-10_CDS_3373 or TBE6-bin-10_CDS_4552 or TBE6-bin-10_CDS_4343.
- H+ + Glycerol-3-phosphate + Palmitoyl-ACP => ACP + 1-hexadecanoyl-sn-glycerol 3-phosphate in the cytosol. glycerol-3-phosphate acyltransferase (C16:0) (EC 2.3.1.15), encoded by TBE6-bin-10_CDS_3750 and TBE6-bin-10_CDS_4190.
- H2O + 1-Acyl-sn-glycero-3-phosphoethanolamine hexadec-9-enoyl <=> H+ + Glycerophosphoethanolamine + hexadecenoate in the cytosol. Lysophospholipase L1 (2-acylglycerophosphoethanolamine, n-C16:1) (periplasm) (EC 3.1.1.5), encoded by TBE6-bin-10_CDS_4343 or TBE6-bin-10_CDS_3373 or TBE6-bin-10_CDS_4552.
- H2O + 2-Acyl-sn-glycero-3-phosphoethanolamine dodecanoyl <=> H+ + Glycerophosphoethanolamine + ddca in the cytosol. Lysophospholipase L2 (2-acylglycerophosphoethanolamine, n-C12:0) (EC 3.1.1.5), encoded by TBE6-bin-10_CDS_4552 or TBE6-bin-10_CDS_3373 or TBE6-bin-10_CDS_4343.
- H2O + L-2-Lysophosphatidylethanolamine <=> H+ + Glycerophosphoethanolamine + octadecenoate in the cytosol. Lysophospholipase L1 (2-acylglycerophosphoethanolamine, n-C18:1) (periplasm) (EC 3.1.1.5), encoded by TBE6-bin-10_CDS_4552 or TBE6-bin-10_CDS_3373 or TBE6-bin-10_CDS_4343.
- H2O + 2-Acyl-sn-glycero-3-phosphoethanolamine (n-C16:0) <=> H+ + Palmitate + Glycerophosphoethanolamine in the cytosol. Lysophospholipase L2 (2-acylglycerophosphoethanolamine, n-C16:0) (EC 3.1.1.5), encoded by TBE6-bin-10_CDS_3373 or TBE6-bin-10_CDS_4552 or TBE6-bin-10_CDS_4343.
- H2O + 1-Acyl-sn-glycero-3-phosphoglycerol hexadecanoyl <=> H+ + Palmitate + Glycerophosphoglycerol in the cytosol. Lysophospholipase L1 (2-acylglycerophosphoglycerol, n-C16:0) (periplasm) (EC 3.1.1.5), encoded by TBE6-bin-10_CDS_4343 or TBE6-bin-10_CDS_3373 or TBE6-bin-10_CDS_4552.
- H2O + 2-Acyl-sn-glycero-3-phosphoglycerol hexadecanoyl <=> H+ + Palmitate + Glycerophosphoglycerol in the cytosol. Lysophospholipase L2 (2-acylglycerophosphoglycerol, n-C16:0) (EC 3.1.1.5), encoded by TBE6-bin-10_CDS_4343 or TBE6-bin-10_CDS_4552 or TBE6-bin-10_CDS_3373.
- H2O + 1-Acyl-sn-glycero-3-phosphoethanolamine hexadecanoyl <=> H+ + Palmitate + Glycerophosphoethanolamine in the cytosol. Lysophospholipase L1 (2-acylglycerophosphoethanolamine, n-C16:0) (periplasm) (EC 3.1.1.5), encoded by TBE6-bin-10_CDS_3373 or TBE6-bin-10_CDS_4552 or TBE6-bin-10_CDS_4343.
- H2O + 2-Acyl-sn-glycero-3-phosphoethanolamine octadec-11-enoyl <=> H+ + Glycerophosphoethanolamine + octadecenoate in the cytosol. Lysophospholipase L2 (2-acylglycerophosphoethanolamine, n-C18:1) (EC 3.1.1.5), encoded by TBE6-bin-10_CDS_4343 or TBE6-bin-10_CDS_4552 or TBE6-bin-10_CDS_3373.
- H2O + 2-Acyl-sn-glycero-3-phosphoethanolamine tetradecanoyl <=> H+ + Glycerophosphoethanolamine + Myristic acid in the cytosol. Lysophospholipase L2 (2-acylglycerophosphoethanolamine, n-C14:0) (EC 3.1.1.5), encoded by TBE6-bin-10_CDS_4343 or TBE6-bin-10_CDS_4552 or TBE6-bin-10_CDS_3373.
- H2O + 2-Acyl-sn-glycero-3-phosphoethanolamine (n-C18:0) <=> H+ + Glycerophosphoethanolamine + ocdca in the cytosol. Lysophospholipase L2 (2-acylglycerophosphoethanolamine, n-C18:0) (EC 3.1.1.5), encoded by TBE6-bin-10_CDS_4343 or TBE6-bin-10_CDS_4552 or TBE6-bin-10_CDS_3373.
- H2O + 1-Acyl-sn-glycero-3-phosphoethanolamine tetradecanoyl <=> H+ + Glycerophosphoethanolamine + Myristic acid in the cytosol. Lysophospholipase L1 (2-acylglycerophosphoethanolamine, n-C14:0) (periplasm) (EC 3.1.1.5), encoded by TBE6-bin-10_CDS_4343 or TBE6-bin-10_CDS_3373 or TBE6-bin-10_CDS_4552.
- H2O + 1-Acyl-sn-glycero-3-phosphoethanolamine dodecanoyl <=> H+ + Glycerophosphoethanolamine + ddca in the cytosol. Lysophospholipase L1 (2-acylglycerophosphoethanolamine, n-C12:0) (periplasm) (EC 3.1.1.5), encoded by TBE6-bin-10_CDS_3373 or TBE6-bin-10_CDS_4552 or TBE6-bin-10_CDS_4343.
- H2O + 2-Acyl-sn-glycero-3-phosphoethanolamine (n-C18:0) <=> H+ + Glycerophosphoethanolamine + ocdca in the cytosol. Lysophospholipase L1 (2-acylglycerophosphoethanolamine, n-C18:0) (periplasm) (EC 3.1.1.5), encoded by TBE6-bin-10_CDS_4343 or TBE6-bin-10_CDS_3373 or TBE6-bin-10_CDS_4552.
- H2O + 1-Acyl-sn-glycero-3-phosphoethanolamine tetradec-7-enoyl <=> H+ + Glycerophosphoethanolamine + tetradecenoate in the cytosol. Lysophospholipase L1 (2-acylglycerophosphoethanolamine, n-C14:1) (periplasm) (EC 3.1.1.5), encoded by TBE6-bin-10_CDS_4343 or TBE6-bin-10_CDS_4552 or TBE6-bin-10_CDS_3373.
- H2O + 2-Acyl-sn-glycero-3-phosphoethanolamine hexadec-9-enoyl <=> H+ + Glycerophosphoethanolamine + hexadecenoate in the cytosol. Lysophospholipase L2 (2-acylglycerophosphoethanolamine, n-C16:1) (EC 3.1.1.5), encoded by TBE6-bin-10_CDS_4552 or TBE6-bin-10_CDS_3373 or TBE6-bin-10_CDS_4343.
- H2O + 1-Acyl-sn-glycero-3-phosphoglycerol hexadec-9-enoyl <=> H+ + Glycerophosphoglycerol + hexadecenoate in the cytosol. Lysophospholipase L1 (2-acylglycerophosphoglycerol, n-C16:1) (periplasm) (EC 3.1.1.5), encoded by TBE6-bin-10_CDS_4552 or TBE6-bin-10_CDS_3373 or TBE6-bin-10_CDS_4343.
- H2O + 2-Acyl-sn-glycero-3-phosphoglycerol dodecanoyl <=> H+ + ddca + Glycerophosphoglycerol in the cytosol. Lysophospholipase L2 (2-acylglycerophosphoglycerol, n-C12:0) (EC 3.1.1.5), encoded by TBE6-bin-10_CDS_3373 or TBE6-bin-10_CDS_4552 or TBE6-bin-10_CDS_4343.
- H2O + 1-Acyl-sn-glycero-3-phosphoglycerol dodecanoyl <=> H+ + ddca + Glycerophosphoglycerol in the cytosol. Lysophospholipase L1 (2-acylglycerophosphoglycerol, n-C12:0) (periplasm) (EC 3.1.1.5), encoded by TBE6-bin-10_CDS_4552 or TBE6-bin-10_CDS_3373 or TBE6-bin-10_CDS_4343.
- H2O + 1-Acyl-sn-glycero-3-phosphoglycerol octadecanoyl <=> H+ + ocdca + Glycerophosphoglycerol in the cytosol. Lysophospholipase L1 (2-acylglycerophosphoglycerol, n-C18:0) (periplasm) (EC 3.1.1.5), encoded by TBE6-bin-10_CDS_4343 or TBE6-bin-10_CDS_4552 or TBE6-bin-10_CDS_3373.
- H2O + 2-Acyl-sn-glycero-3-phosphoglycerol octadecanoyl <=> H+ + ocdca + Glycerophosphoglycerol in the cytosol. Lysophospholipase L2 (2-acylglycerophosphoglycerol, n-C18:0) (EC 3.1.1.5), encoded by TBE6-bin-10_CDS_4552 or TBE6-bin-10_CDS_3373 or TBE6-bin-10_CDS_4343.
- H2O + 1-Acyl-sn-glycero-3-phosphoglycerol tetradec-7-enoyl <=> H+ + Glycerophosphoglycerol + tetradecenoate in the cytosol. Lysophospholipase L1 (2-acylglycerophosphoglycerol, n-C14:1) (periplasm) (EC 3.1.1.5), encoded by TBE6-bin-10_CDS_4343 or TBE6-bin-10_CDS_4552 or TBE6-bin-10_CDS_3373.
- H2O + 2-Acyl-sn-glycero-3-phosphoglycerol tetradecanoyl <=> H+ + Glycerophosphoglycerol + Myristic acid in the cytosol. Lysophospholipase L2 (2-acylglycerophosphoglycerol, n-C14:0) (EC 3.1.1.5), encoded by TBE6-bin-10_CDS_3373 or TBE6-bin-10_CDS_4552 or TBE6-bin-10_CDS_4343.
- H2O + 2-Acyl-sn-glycero-3-phosphoglycerol octadec-11-enoyl <=> H+ + Glycerophosphoglycerol + octadecenoate in the cytosol. Lysophospholipase L2 (2-acylglycerophosphoglycerol, n-C18:1) (EC 3.1.1.5), encoded by TBE6-bin-10_CDS_4343 or TBE6-bin-10_CDS_4552 or TBE6-bin-10_CDS_3373.
- H2O + 1-Acyl-sn-glycero-3-phosphoglycerol tetradecanoyl <=> H+ + Glycerophosphoglycerol + Myristic acid in the cytosol. Lysophospholipase L1 (2-acylglycerophosphoglycerol, n-C14:0) (periplasm) (EC 3.1.1.5), encoded by TBE6-bin-10_CDS_3373 or TBE6-bin-10_CDS_4552 or TBE6-bin-10_CDS_4343.
- H2O + 1-Acyl-sn-glycero-3-phosphoglycerol octadec-11-enoyl <=> H+ + Glycerophosphoglycerol + octadecenoate in the cytosol. Lysophospholipase L1 (2-acylglycerophosphoglycerol, n-C18:1) (periplasm) (EC 3.1.1.5), encoded by TBE6-bin-10_CDS_4343 or TBE6-bin-10_CDS_4552 or TBE6-bin-10_CDS_3373.
- H2O + 2-Acyl-sn-glycero-3-phosphoglycerol hexadec-9-enoyl <=> H+ + Glycerophosphoglycerol + hexadecenoate in the cytosol. Lysophospholipase L2 (2-acylglycerophosphoglycerol, n-C16:1) (EC 3.1.1.5), encoded by TBE6-bin-10_CDS_4552 or TBE6-bin-10_CDS_3373 or TBE6-bin-10_CDS_4343.
- ATP + CoA + hexadecenoate => PPi + AMP + Hexadecenoyl-CoA in the cytosol. fatty-acid--CoA ligase (hexadecenoate), peroxisomal, encoded by TBE6-bin-10_CDS_4720 or TBE6-bin-10_CDS_3029 or TBE6-bin-10_CDS_3601 or TBE6-bin-10_CDS_4614 or TBE6-bin-10_CDS_667 or TBE6-bin-10_CDS_2946 or TBE6-bin-10_CDS_4272.
- ATP + CoA + octadecenoate => PPi + AMP + Octadecenoyl-CoA in the cytosol. fatty-acid--CoA ligase (octadecenoate), encoded by TBE6-bin-10_CDS_4614 or TBE6-bin-10_CDS_667 or TBE6-bin-10_CDS_2946 or TBE6-bin-10_CDS_4272 or TBE6-bin-10_CDS_4720 or TBE6-bin-10_CDS_3601 or TBE6-bin-10_CDS_3029.
- Tetradecenoyl-ACP + 1-tetradec-7-enoyl-sn-glycerol 3-phosphate => ACP + 1,2-ditetradec-7-enoyl-sn-glycerol 3-phosphate in the cytosol. 1-tetradec-7-enoyl-sn-glycerol 3-phosphate O-acyltransferase (n-C14:1) (EC 2.3.1.51), encoded by TBE6-bin-10_CDS_4212.
- ATP + 1,2-Diacyl-sn-glycerol ditetradec-7-enoyl <=> ADP + 1,2-ditetradec-7-enoyl-sn-glycerol 3-phosphate in the cytosol. diacylglycerol kinase (n-C14:1) (EC 2.7.1.107), encoded by TBE6-bin-10_CDS_3523.
- CTP + 1,2-ditetradec-7-enoyl-sn-glycerol 3-phosphate <=> PPi + H+ + CDP-1,2-ditetradec-7-enoylglycerol in the cytosol. CDP-diacylglycerol synthetase (n-C14:1) (EC 2.7.7.41), encoded by TBE6-bin-10_CDS_4643.
- L-Serine + CDP-1,2-ditetradec-7-enoylglycerol => CMP + 2 H+ + phosphatidylserine ditetradec-7-enoyl in the cytosol. Phosphatidylserine syntase (n-C14:1) (EC 2.7.8.8), encoded by TBE6-bin-10_CDS_5437.
- 2 H+ + phosphatidylserine ditetradec-7-enoyl <=> CO2 + phosphatidylethanolamine ditetradec-7-enoyl in the cytosol. Phosphatidylserine decarboxylase (n-C14:1) (EC 4.1.1.65), encoded by TBE6-bin-10_CDS_5436.
- H+ + Octadecanoyl-ACP + 1-octadecanoyl-sn-glycerol 3-phosphate => ACP + 1,2-dioctadecanoyl-sn-glycerol 3-phosphate in the cytosol. 1-octadecanoyl-sn-glycerol 3-phosphate O-acyltransferase (n-C18:0) (EC 2.3.1.51), encoded by TBE6-bin-10_CDS_4212.
- NADH + H+ + 7-methyl-trans-oct-2-enoyl-ACP => NAD + 7-methyl-octanoyl-ACP in the cytosol. 7-methyl-trans-oct-2-enoyl-ACP:NAD+ oxidoreductase (A-specific) (EC 1.3.1.0), encoded by TBE6-bin-10_CDS_4869.
- H+ + Malonyl-acyl-carrierprotein- + 7-methyl-octanoyl-ACP => CO2 + ACP + 9-methyl-3-oxo-decanoyl-ACP in the cytosol. 7-methyl-octanoyl-ACP:malonyl-[acyl-carrier-protein] C-acyltransferase (decarboxylating) (EC 2.3.1.0), encoded by TBE6-bin-10_CDS_3751 and TBE6-bin-10_CDS_3755.
- NADPH + H+ + 9-methyl-3-oxo-decanoyl-ACP <=> NADP + 9-methyl-3-hydroxy-decanoyl-ACP in the cytosol. 9-methyl-3-oxo-decanoyl-ACP:NADP+ oxidoreductase (EC 1.1.1.0), encoded by TBE6-bin-10_CDS_3753 or TBE6-bin-10_CDS_4864 or TBE6-bin-10_CDS_4696 or TBE6-bin-10_CDS_4704 or TBE6-bin-10_CDS_3618 or TBE6-bin-10_CDS_3626 or TBE6-bin-10_CDS_5261 or TBE6-bin-10_CDS_4860 or TBE6-bin-10_CDS_3735 or TBE6-bin-10_CDS_4593 or TBE6-bin-10_CDS_3939.
- 24 UDP-N-acetylglucosamine + Anteisoheptadecanoyllipoteichoic acid (n=24), linked, unsubstituted <=> 24 UDP + Anteisoheptadecanoyllipoteichoic acid (n=24), linked, N-acetyl-D-glucosamine in the cytosol. anteisoheptadecanoyl-lipoteichoic acid synthesis (n=24), linked, N-acetylglucosamine substituted (EC 2.7.8.-), encoded by TBE6-bin-10_CDS_3510.
- Citrate <=> Isocitrate in the cytosol. citrate_hydroxymutase (EC 4.2.1.3), encoded by TBE6-bin-10_CDS_3924 and TBE6-bin-10_CDS_5555.
- H2O + Cyanate => Carbamate in the cytosol. carbamate hydro-lyase (EC 4.2.1.104), encoded by TBE6-bin-10_CDS_5622.
- H2O + ATP + GTP + Sulfate <=> Phosphate + PPi + GDP + H+ + APS in the cytosol. Sulfate adenyltransferase, encoded by TBE6-bin-10_CDS_3674 and TBE6-bin-10_CDS_3673.
- APS + trdrd => AMP + H+ + Sulfite + trdox in the cytosol. AMP sulfite thioredoxin disulfide oxidoreductaseadenosine 5 phosphosulfate forming (EC 1.8.4.10), encoded by TBE6-bin-10_CDS_3675 and TBE6-bin-10_CDS_3675.
- H2O + trdox + Peptide-L-methionine <=> trdrd + Peptide-L-methionine (R)-S-oxide in the cytosol. peptide-methionine:thioredoxin-disulfide S-oxidoreductase (EC 1.8.4.12), encoded by TBE6-bin-10_CDS_3437 or TBE6-bin-10_CDS_3438.
- H2S2O3 + O-Acetyl-L-serine + trdrd => Acetate + H+ + Sulfite + L-Cysteine + trdox in the cytosol. O3 acetyl L serine thiosulfate 2 amino 2 carboxyethyltransferase reducing L cysteine forming (EC 2.5.1.47, 2.5.1.49), encoded by TBE6-bin-10_CDS_3681.
- H2O2 + trdrd => 2 H2O + trdox in the cytosol. hydrogen peroxide reductase (thioredoxin) (EC 1.11.1.-), encoded by TBE6-bin-10_CDS_3242 or TBE6-bin-10_CDS_5471 or TBE6-bin-10_CDS_5533.
- Succinylbenzoyl-CoA => CoA + 1-4-Dihydroxy-2-naphthoate in the cytosol. O-Succinylbenzoyl-CoA 1,4-dihydroxy-2-naphthoate-lyase (EC 4.1.3.36), encoded by TBE6-bin-10_CDS_3978 or TBE6-bin-10_CDS_3832.
- H2O + Deoxylimonate <=> H+ + Deoxylimononic acid D-ring-lactone in the cytosol. Deoxylimonate A-ring-lactonohydrolase (EC 3.1.1.46), encoded by TBE6-bin-10_CDS_4552 or TBE6-bin-10_CDS_3373 or TBE6-bin-10_CDS_4343.
- FADH2 + Ubiquinone-8 => FAD + H+ + Ubiquinol-8 in the cytosol. succinate dehyrdogenase, encoded by (TBE6-bin-10_CDS_5700 and TBE6-bin-10_CDS_5701) or TBE6-bin-10_CDS_5698 or TBE6-bin-10_CDS_5699.
- CMP-N-acetylneuraminate + GT1a <=> CMP + H+ + GQ1 in the cytosol. rxn03463 (EC 2.4.99.8), encoded by TBE6-bin-10_CDS_3452.
- NADH + H+ + 15-methyl-trans-hexa-dec-2-enoyl-ACP => NAD + 15-methyl-hexa-decanoyl-ACP in the cytosol. 15-methyl-trans-hexa-dec-2-enoyl-ACP:NAD+ oxidoreductase (A-specific) (EC 1.3.1.0), encoded by TBE6-bin-10_CDS_4869.
- ATP + Nucleoside phosphate <=> ADP + NDP in the cytosol. ATP:nucleoside-phosphate phosphotransferase (EC 2.7.4.4), encoded by TBE6-bin-10_CDS_3946.
- NADH + H+ + 6-methyl-trans-oct-2-enoyl-ACP => NAD + 6-methyl-octanoyl-ACP in the cytosol. 6-methyl-trans-oct-2-enoyl-ACP:NAD+ oxidoreductase (A-specific) (EC 1.3.1.0), encoded by TBE6-bin-10_CDS_4869.
- H+ + Malonyl-acyl-carrierprotein- + 6-methyl-octanoyl-ACP => CO2 + ACP + 8-methyl-3-oxo-decanoyl-ACP in the cytosol. 6-methyl-octanoyl-ACP:malonyl-[acyl-carrier-protein] C-acyltransferase (decarboxylating) (EC 2.3.1.0), encoded by TBE6-bin-10_CDS_3751 and TBE6-bin-10_CDS_3755.
- NADPH + H+ + 8-methyl-3-oxo-decanoyl-ACP <=> NADP + 8-methyl-3-hydroxy-decanoyl-ACP in the cytosol. 8-methyl-3-oxo-decanoyl-ACP:NADP+ oxidoreductase (EC 1.1.1.0), encoded by TBE6-bin-10_CDS_4860 or TBE6-bin-10_CDS_4593 or TBE6-bin-10_CDS_3735 or TBE6-bin-10_CDS_3939 or TBE6-bin-10_CDS_5261 or TBE6-bin-10_CDS_3618 or TBE6-bin-10_CDS_3626 or TBE6-bin-10_CDS_4704 or TBE6-bin-10_CDS_4696 or TBE6-bin-10_CDS_3753 or TBE6-bin-10_CDS_4864.
- Ubiquinone-8 + tricarballylate <=> cis-Aconitate + Ubiquinol-8 in the cytosol. Tricarballylate_oxidase, encoded by TBE6-bin-10_CDS_3844 and TBE6-bin-10_CDS_3843.
- NADH + H+ + 12-methyl-trans-tetra-dec-2-enoyl-ACP => NAD + 12-methyl-tetra-decanoyl-ACP in the cytosol. 12-methyl-trans-tetra-dec-2-enoyl-ACP:NAD+ oxidoreductase (A-specific) (EC 1.3.1.0), encoded by TBE6-bin-10_CDS_4869.
- H+ + Malonyl-acyl-carrierprotein- + 12-methyl-tetra-decanoyl-ACP => CO2 + ACP + 14-methyl-3-oxo-hexa-decanoyl-ACP in the cytosol. 12-methyl-tetra-decanoyl-ACP:malonyl-[acyl-carrier-protein] C-acyltransferase (decarboxylating) (EC 2.3.1.0), encoded by TBE6-bin-10_CDS_3755 and TBE6-bin-10_CDS_3751.
- NADPH + H+ + 14-methyl-3-oxo-hexa-decanoyl-ACP <=> NADP + 14-methyl-3-hydroxy-hexa-decanoyl-ACP in the cytosol. 14-methyl-3-oxo-hexa-decanoyl-ACP:NADP+ oxidoreductase (EC 1.1.1.0), encoded by TBE6-bin-10_CDS_4704 or TBE6-bin-10_CDS_3618 or TBE6-bin-10_CDS_3626 or TBE6-bin-10_CDS_5261 or TBE6-bin-10_CDS_4860 or TBE6-bin-10_CDS_3939 or TBE6-bin-10_CDS_4593 or TBE6-bin-10_CDS_3735 or TBE6-bin-10_CDS_3753 or TBE6-bin-10_CDS_4864 or TBE6-bin-10_CDS_4696.
- NADH + H+ + 2-C-methyl-D-erythritol2-4-cyclodiphosphate => H2O + NAD + 1-Hydroxy-2-methyl-2-butenyl 4-diphosphate in the cytosol. 2C methyl D erythritol 2 4 cyclodiphosphate dehydratase, encoded by TBE6-bin-10_CDS_4433.
- CMP-N-acetylneuraminate + GD1a <=> CMP + H+ + GT1b in the cytosol. rxn03185 (EC 2.4.99.8), encoded by TBE6-bin-10_CDS_3452.
- NAD + (R)-Mandelate <=> NADH + H+ + Benzoylformate in the cytosol. rxn02687 (EC 1.1.1.379, 1.2.1.-), encoded by TBE6-bin-10_CDS_5709.
- H+ + 2-Aryl-2-methylmalonate <=> CO2 + 2-Arylpropionate in the cytosol. 2-Aryl-2-methylmalonate carboxy-lyase (EC 4.1.1.76), encoded by TBE6-bin-10_CDS_4256.
- NADH + 2 H+ + Riboflavin <=> NAD + Reduced riboflavin in the cytosol. reduced riboflavin NAD oxidoreductase (EC 1.5.1.30, 1.5.1.41), encoded by TBE6-bin-10_CDS_5671.
- NAD + TTP <=> NADP + H+ + dTDP in the cytosol. NAD kinase (dTTP) (EC 2.7.1.23), encoded by TBE6-bin-10_CDS_5037.
- 24 UDP-N-acetylglucosamine + Palmitoyllipoteichoic acid (n=24), linked, unsubstituted <=> 24 UDP + Palmitoyllipoteichoic acid (n=24), linked, N-acetyl-D-glucosamine in the cytosol. palmitoyl-lipoteichoic acid synthesis (n=24), linked, N-acetylglucosamine substituted (EC 2.7.8.-), encoded by TBE6-bin-10_CDS_3510.
- H2O + gly-pro-L => Glycine + L-Proline in the cytosol. methionyl_aminopeptidase, encoded by TBE6-bin-10_CDS_4649 or TBE6-bin-10_CDS_2953 or TBE6-bin-10_CDS_4226.
- ATP + CoA + fa4 => PPi + AMP + fa4coa in the cytosol. FACOAL150(anteiso) (EC 6.2.1.3), encoded by TBE6-bin-10_CDS_4720 or TBE6-bin-10_CDS_3601 or TBE6-bin-10_CDS_3029 or TBE6-bin-10_CDS_4614 or TBE6-bin-10_CDS_667 or TBE6-bin-10_CDS_2946 or TBE6-bin-10_CDS_4272.
- L-Lactate + Ubiquinone-8 => Pyruvate + Ubiquinol-8 in the cytosol. lactate_oxidation (EC 1.1.2.3), encoded by TBE6-bin-10_CDS_3841 or TBE6-bin-10_CDS_4453.
- TPP + ALCTT <=> Pyruvate + 2-Hydroxyethyl-ThPP in the cytosol. 2-Acetolactate pyruvate-lyase (carboxylating) (EC 2.2.1.6), encoded by TBE6-bin-10_CDS_3110.
- 2-Oxobutyrate + 2-Hydroxyethyl-ThPP <=> TPP + 2-Aceto-2-hydroxybutanoate in the cytosol. (S)-2-Aceto-2-hydroxybutanoate pyruvate-lyase (carboxylating) (EC 2.2.1.6), encoded by TBE6-bin-10_CDS_3110.
- 24 UDP-N-acetylglucosamine + Anteisopentadecanoyllipoteichoic acid (n=24), linked, unsubstituted <=> 24 UDP + Anteisopentadecanoyllipoteichoic acid (n=24), linked, N-acetyl-D-glucosamine in the cytosol. anteisopentadecanoyl-lipoteichoic acid synthesis (n=24), linked, N-acetylglucosamine substituted (EC 2.7.8.-), encoded by TBE6-bin-10_CDS_3510.
- H2O + H+ + Biuret <=> CO2 + NH3 + Urea in the cytosol. Biuret amidohydrolase (EC 3.5.1.84), encoded by TBE6-bin-10_CDS_4156.
- NADH + H+ + 8-methyl-trans-dec-2-enoyl-ACP => NAD + 8-methyl-decanoyl-ACP in the cytosol. 8-methyl-trans-dec-2-enoyl-ACP:NAD+ oxidoreductase (A-specific) (EC 1.3.1.0), encoded by TBE6-bin-10_CDS_4869.
- H+ + Malonyl-acyl-carrierprotein- + 8-methyl-decanoyl-ACP => CO2 + ACP + 10-methyl-3-oxo-dodecanoyl-ACP in the cytosol. 8-methyl-decanoyl-ACP:malonyl-[acyl-carrier-protein] C-acyltransferase (decarboxylating) (EC 2.3.1.0), encoded by TBE6-bin-10_CDS_3755 and TBE6-bin-10_CDS_3751.
- NADPH + H+ + 10-methyl-3-oxo-dodecanoyl-ACP <=> NADP + 10-methyl-3-hydroxy-dodecanoyl-ACP in the cytosol. 10-methyl-3-oxo-dodecanoyl-ACP:NADP+ oxidoreductase (EC 1.1.1.0), encoded by TBE6-bin-10_CDS_4696 or TBE6-bin-10_CDS_4864 or TBE6-bin-10_CDS_3753 or TBE6-bin-10_CDS_5261 or TBE6-bin-10_CDS_3939 or TBE6-bin-10_CDS_4593 or TBE6-bin-10_CDS_3735 or TBE6-bin-10_CDS_4860 or TBE6-bin-10_CDS_4704 or TBE6-bin-10_CDS_3626 or TBE6-bin-10_CDS_3618.
- D-Ribose <=> D-Ribulose in the cytosol. D ribose aldose ketose isomerase (EC 5.3.1.20), encoded by TBE6-bin-10_CDS_5712.
- ATP + H2CO3 + AIR => ADP + Phosphate + H+ + 5'-Phosphoribosyl-4-carboxy-5-aminoimidazole in the cytosol. NCAIR synthetase and NCAIR mutase, encoded by TBE6-bin-10_CDS_5179 and TBE6-bin-10_CDS_5180.
- NADH + H+ + 14-methyl-trans-pentadec-2-enoyl-ACP => NAD + 14-methyl-pentadecanoyl-ACP in the cytosol. 14-methyl-trans-pentadec-2-enoyl-ACP:NAD+ oxidoreductase (A-specific) (EC 1.3.1.0), encoded by TBE6-bin-10_CDS_4869.
- H2O + N-Methyl-2-oxoglutaramate <=> 2-Oxoglutarate + Methanamine in the cytosol. N-Methyl-2-oxoglutaramate methylamidohydrolase (EC 3.5.1.36), encoded by TBE6-bin-10_CDS_3585 or TBE6-bin-10_CDS_3007 or TBE6-bin-10_CDS_3896 or TBE6-bin-10_CDS_3369.
- CO2 + H+ + Succinyl-CoA + Reducedferredoxin <=> CoA + 2-Oxoglutarate + Oxidizedferredoxin in the cytosol. 2-oxoglutarate synthase (rev) (EC 1.2.7.3), encoded by (TBE6-bin-10_CDS_4057 or TBE6-bin-10_CDS_4058) or TBE6-bin-10_CDS_4056.
- NADP + H+ + Reducedferredoxin <=> NADPH + Oxidizedferredoxin in the cytosol. Ferredoxin:NADP+ oxidoreductase (EC 1.18.1.2), encoded by TBE6-bin-10_CDS_752 or TBE6-bin-10_CDS_3006 or TBE6-bin-10_CDS_3679.
- NADH + H+ + 13-methyl-trans-tetra-dec-2-enoyl-ACP => NAD + 13-methyl-tetra-decanoyl-ACP in the cytosol. 13-methyl-trans-tetra-dec-2-enoyl-ACP:NAD+ oxidoreductase (A-specific) (EC 1.3.1.0), encoded by TBE6-bin-10_CDS_4869.
- H+ + Malonyl-acyl-carrierprotein- + 13-methyl-tetra-decanoyl-ACP => CO2 + ACP + 15-methyl-3-oxo-hexa-decanoyl-ACP in the cytosol. 13-methyl-tetra-decanoyl-ACP:malonyl-[acyl-carrier-protein] C-acyltransferase (decarboxylating) (EC 2.3.1.0), encoded by TBE6-bin-10_CDS_3751 and TBE6-bin-10_CDS_3755.